One subsystem of combined_model (LewisLabUCSD/celegans_reconciliation), a genome-scale metabolic model of an organism or community that the file does not name: 19 reactions and 14 genes.

- UDP-N-acetyl-D-glucosamine + Phosphatidylinositol -> H+ + UDP + 6-(N-acetyl-D-glucosaminyl)-1-phosphatidyl-1D-myo-inositol in the nucleus. phosphatidylinositol N-acetylglucosaminyltransferase (EC 2.4.1.198), encoded by T20D3.8. proteins: T20D3.8
- UDP-N-acetyl-D-glucosamine + Phosphatidylinositol -> H+ + UDP + 6-(N-acetyl-D-glucosaminyl)-1-phosphatidyl-1D-myo-inositol in the mitochondrion. phosphatidylinositol N-acetylglucosaminyltransferase (EC 2.4.1.198), encoded by (D2085.6) or (F01G4.5). proteins: D2085.6, F01G4.5
- Phosphatidylinositol + UDP-N-acetyl-D-glucosamine -> H+ + UDP + 6-(N-acetyl-D-glucosaminyl)-1-phosphatidyl-1D-myo-inositol in the cytosol. phosphatidylinositol N-acetylglucosaminyltransferase (EC 2.4.1.198), encoded by (D2085.6) or (F01G4.5) or (T20D3.8). proteins: D2085.6, F01G4.5, T20D3.8
- H2O + 6-(N-acetyl-D-glucosaminyl)-1-phosphatidyl-1D-myo-inositol -> H+ + Acetate + 6-(alpha-D-glucosaminyl)-1-phosphatidyl-1D-myo-inositol in the cytosol. N-acetylglucosaminylphosphatidylinositol deacetylase (EC 3.5.1.89), encoded by Y52B11C.1. proteins: MONOMER909-5
- Palmitoyl-CoA (n-C16:0CoA) + 6-(alpha-D-glucosaminyl)-1-phosphatidyl-1D-myo-inositol -> CoA + glucosaminyl-acylphosphatidylinositol in the cytosol. RXN909_58_c (EC 2.3.-.-), no gene assigned.
- Dolichyl phosphate D-mannose + glucosaminyl-acylphosphatidylinositol -> H+ + Dolichol phosphate + Mannosyl-glucosaminyl-acylphosphatidylinositiol in the cytosol. RXN909_67_c, encoded by B0491.1. proteins: B0491.1
- Phosphatidylethanolamine + Mannosyl-glucosaminyl-acylphosphatidylinositiol -> emgacpail + 1,2-diacylglycerol in the cytosol. RXN909_78_c, encoded by Y54E10BR.1. proteins: Y54E10BR.1
- gpi + 1,2-diacylglycerol -> Phosphatidylethanolamine + em2emgacpail in the cytosol. RXN909_154_c, no gene assigned.
- Dolichyl phosphate D-mannose + em2emgacpail -> H+ + Dolichol phosphate + ({[(mannosyl),(phosphoethanolaminyl)]-dimannosyl},{phosphoethanolaminyl})-mannosyl-glucosaminyl-acylphosphatidylinositol (M4B) in the cytosol. RXN909_150_c, no gene assigned.
- Phosphatidylethanolamine + m3emgacpail -> ({[(mannosyl),(phosphoethanolaminyl)]-dimannosyl},{phosphoethanolaminyl})-mannosyl-glucosaminyl-acylphosphatidylinositol (M4B) + 1,2-diacylglycerol in the cytosol. M4CET3_c (EC 2.7.8.1), encoded by C27A12.9. proteins: C27A12.9
- Phosphatidylethanolamine + m2gacpail -> (mannosyl),(phosphoethanolaminyl)-mannosyl-glucosylaminyl-acylphosphatidylinositol (B) + 1,2-diacylglycerol in the cytosol. H3ET_c, encoded by Y54E10BR.1. proteins: Y54E10BR.1
- Dolichyl phosphate D-mannose + (mannosyl),(phosphoethanolaminyl)-mannosyl-glucosylaminyl-acylphosphatidylinositol (B) -> H+ + Dolichol phosphate + m2emgacpail in the cytosol. RXN909_80_c, no gene assigned.
- Phosphatidylethanolamine + m2emgacpail -> em2emgacpail + 1,2-diacylglycerol in the cytosol. RXN909_113_c (EC 2.7.8.1), encoded by C27A12.9. proteins: C27A12.9
- Phosphatidylethanolamine + m3gacpail -> em3gacpail + 1,2-diacylglycerol in the cytosol. H4ET3_c (EC 2.7.8.1), encoded by (C27A12.9) or (Y54E10BR.1). proteins: C27A12.9, Y54E10BR.1
- Dolichyl phosphate D-mannose + emgacpail -> H+ + Dolichol phosphate + (mannosyl),(phosphoethanolaminyl)-mannosyl-glucosylaminyl-acylphosphatidylinositol (B) in the cytosol. RXN909_79_c, encoded by T09B4.1. proteins: T09B4.1
- Dolichyl phosphate D-mannose + Mannosyl-glucosaminyl-acylphosphatidylinositiol -> H+ + Dolichol phosphate + m2gacpail in the cytosol. RXN909_323_c, encoded by T09B4.1. proteins: T09B4.1
- Palmitoyl-CoA (n-C16:0CoA) + D-glucosaminylphosphatidylinositol -> CoA + glucosaminyl-acylphosphatidylinositol in the cytosol. RXN909_266_c, encoded by Y110A2AL.12. proteins: MONOMER909-3884
- glycophosphatidylinositol (GPI)-anchored protein precursor + gpi -> Glycophosphatidylinositol (GPI) signal sequence (C-terminal peptide) + gpi_prot in the cytosol. RXN909_151_c, encoded by (F17C11.7) or (T14G10.7) or (F33D11.9) or (T22C1.3) or (T05E11.6). proteins: MONOMER909-1312, T14G10.7, MONOMER909-4500, T22C1.3, T05E11.6
- Glycophosphatidylinositol (GPI) signal sequence (C-terminal peptide) + M LPAREN em RPAREN 3gacpail prot hs r -> glycophosphatidylinositol (GPI)-anchored protein precursor + Mannosyl-3-(phosphoethanolaminyl-mannosyl)-glucosaminyl-acylphosphatidylinositol (M4A) in the cytosol. RXN909_155_c, encoded by (F17C11.7) or (T05E11.6) or (F33D11.9) or (T14G10.7) or (T22C1.3). proteins: MONOMER909-1312, T05E11.6, MONOMER909-4500, T14G10.7, T22C1.3

Subsystem: Phosphatidylinositol phosphate metabolism